Path2Models BMID000000142813: Carbon fixation in photosynthetic organisms
Organism: Borrelia burgdorferi (strain JD1)
8 reactions and 6 genes.
The model assigns no subsystems; reactions are grouped by the KEGG pathway of their KEGG reaction, so a group may be only a fragment of its pathway. Arrows are two-way because the pipeline did not curate directions.

reaction | equation | compartment | EC | gene rule | PMID
D-fructose-1,6-bisphosphate D-glyceraldehyde-3-phosphate-lyase (glycerone-phosphate-forming) | D-fructofuranose 1,6-bisphosphate(4-) ⇌ D-glyceraldehyde 3-phosphate + glycerone phosphate | intracellular | 4.1.2.13 | BbuJD1_0445 | -
D-glyceraldehyde-3-phosphate:NAD+ oxidoreductase (phosphorylating) | H(+) + NADH(2-) + 3-phosphonato-D-glyceroyl phosphate(4-) ⇌ D-glyceraldehyde 3-phosphate + NAD(+) + phosphate | intracellular | 1.2.1.12, 1.2.1.13, 1.2.1.59 | BbuJD1_0057 | -
D-glyceraldehyde-3-phosphate aldose-ketose-isomerase | glycerone phosphate ⇌ D-glyceraldehyde 3-phosphate | intracellular | 5.3.1.1 | BbuJD1_0055 | -
D-glyceraldehyde-3-phosphate:NADP+ oxidoreductase (phosphorylating) | H(+) + 3-phosphonato-D-glyceroyl phosphate(4-) + NADPH ⇌ NADP(+) + D-glyceraldehyde 3-phosphate + phosphate | intracellular | 1.2.1.13, 1.2.1.59 | BbuJD1_0057 | -
Sedoheptulose 1,7-bisphosphate D-glyceraldehyde-3-phosphate-lyase | D-erythrose 4-phosphate(2-) + glycerone phosphate ⇌ sedoheptulose 1,7-bisphosphate(4-) | intracellular | 4.1.2.-, 4.1.2.13 | BbuJD1_0445 | -
ATP:3-phospho-D-glycerate 1-phosphotransferase | 3-phosphonato-D-glyceroyl phosphate(4-) + ADP ⇌ 3-phospho-D-glycerate + ATP | intracellular | 2.7.2.3 | BbuJD1_0056 | -
D-ribose-5-phosphate aldose-ketose-isomerase | D-ribulose 5-phosphate(2-) ⇌ D-ribose 5-phosphate | intracellular | 5.3.1.20, 5.3.1.6 | BbuJD1_0657 | -
D-Fructose-1,6-bisphosphate 1-phosphohydrolase | H2O + D-fructofuranose 1,6-bisphosphate(4-) ⇌ beta-D-fructofuranose 6-phosphate(2-) + phosphate | intracellular | 3.1.3.11 | BbuJD1_0727 | -